Cardiolipin Biosynthesis CL(13:0/i-19:0/22:0/23:0) (SMP0198572)

Organism: Homo sapiens
Category: Metabolite Pathway / Metabolic

Description:
Cardiolipin (CL) is an important component of the inner mitochondrial membrane where it constitutes about 20% of the total lipid composition. It is essential for the optimal function of numerous enzymes that are involved in mitochondrial energy metabolism (Wikipedia). Cardiolipin biosynthesis occurs mainly in the mitochondria, but there also exists an alternative synthesis route for CDP-diacylglycerol that takes place in the endoplasmic reticulum. This second route may supplement this pathway. All membrane-localized enzymes are coloured dark green in the image. First, dihydroxyacetone phosphate (or glycerone phosphate) from glycolysis is used by the cytosolic enzyme glycerol-3-phosphate dehydrogenase [NAD(+)] to synthesize sn-glycerol 3-phosphate. Second, the mitochondrial outer membrane enzyme glycerol-3-phosphate acyltransferase esterifies an acyl-group to the sn-1 position of sn-glycerol 3-phosphate to form 1-acyl-sn-glycerol 3-phosphate (lysophosphatidic acid or LPA). Third, the enzyme 1-acyl-sn-glycerol-3-phosphate acyltransferase converts LPA into phosphatidic acid (PA or 1,2-diacyl-sn-glycerol 3-phosphate) by esterifying an acyl-group to the sn-2 position of the glycerol backbone. PA is then transferred to the inner mitochondrial membrane to continue cardiolipin synthesis. Fourth, magnesium-dependent phosphatidate cytidylyltransferase catalyzes the conversion of PA into CDP-diacylglycerol. Fifth, CDP-diacylglycerol--glycerol-3-phosphate 3-phosphatidyltransferase synthesizes phosphatidylglycerophosphate (PGP). Sixth, phosphatidylglycerophosphatase and protein-tyrosine phosphatase dephosphorylates PGP to form phosphatidylglycerol (PG). Last, cardiolipin synthase catalyzes the synthesis of cardiolipin by transferring a phosphatidyl group from a second CDP-diacylglycerol to PG. It requires a divalent metal cation cofactor.

References:
PMID 16678169, PMID 21173190, PMID 22409430, PMID 16460752, PMID 24549054, PMID 7772607, PMID 14702039, PMID 17974005